Pathway: Folate biosynthesis - Clostridium sp. BNL1100
KEGG pathway clb00790
Organism: Clostridium sp. BNL1100 (Prokaryotes > Bacteria > Clostridia > Clostridium)
Derived from the reference map by orthology, which does not show that the pathway is active here.
Class: Metabolism > Metabolism of cofactors and vitamins

Tetrahydrofolate biosynthesis, GTP => THF (module M00126, partly present):
(1) GTP => Formamidopyrimidine nucleoside triphosphate. GTP + H2O <=> Formamidopyrimidine nucleoside triphosphate (R00428, EC 3.5.4.16). Catalysed by GTP cyclohydrolase IA: Clo1100_1011; GTP cyclohydrolase IB: Clo1100_3344.
(2) Formamidopyrimidine nucleoside triphosphate => 2,5-Diaminopyrimidine nucleoside triphosphate. Formamidopyrimidine nucleoside triphosphate + H2O <=> 2,5-Diaminopyrimidine nucleoside triphosphate + Formate (R05046, EC 3.5.4.16). Catalysed by GTP cyclohydrolase IA: Clo1100_1011; GTP cyclohydrolase IB: Clo1100_3344.
(3) 2,5-Diaminopyrimidine nucleoside triphosphate <=> 2,5-Diamino-6-(5'-triphosphoryl-3',4'-trihydroxy-2'-oxopentyl)-amino-4-oxopyrimidine (R05048, EC 3.5.4.16). Catalysed by GTP cyclohydrolase IA: Clo1100_1011; GTP cyclohydrolase IB: Clo1100_3344.
(4) 2,5-Diamino-6-(5'-triphosphoryl-3',4'-trihydroxy-2'-oxopentyl)-amino-4-oxopyrimidine => 7,8-Dihydroneopterin 3'-triphosphate. 7,8-Dihydroneopterin 3'-triphosphate + H2O <=> 2,5-Diamino-6-(5'-triphosphoryl-3',4'-trihydroxy-2'-oxopentyl)-amino-4-oxopyrimidine (R04639, EC 3.5.4.16). Catalysed by GTP cyclohydrolase IA: Clo1100_1011; GTP cyclohydrolase IB: Clo1100_3344.
(5) 7,8-Dihydroneopterin 3'-triphosphate => Dihydroneopterin phosphate. Reaction R04638. No gene is listed for this step.
(6) Dihydroneopterin phosphate => 7,8-Dihydroneopterin. Reaction R04621. No gene is listed for this step.
(7) 7,8-Dihydroneopterin => 6-(Hydroxymethyl)-7,8-dihydropterin. 7,8-Dihydroneopterin <=> Glycolaldehyde + 6-(Hydroxymethyl)-7,8-dihydropterin (R03504, EC 4.1.2.25). Catalysed by 7,8-dihydroneopterin aldolase/epimerase/oxygenase: Clo1100_1014.
(8) 6-(Hydroxymethyl)-7,8-dihydropterin => 6-Hydroxymethyl-7,8-dihydropterin diphosphate. ATP + 6-(Hydroxymethyl)-7,8-dihydropterin <=> AMP + 6-Hydroxymethyl-7,8-dihydropterin diphosphate (R03503, EC 2.7.6.3). Catalysed by 2-amino-4-hydroxy-6-hydroxymethyldihydropteridine diphosphokinase: Clo1100_1015.
(9) From the product of step 7: 6-(Hydroxymethyl)-7,8-dihydropterin => Dihydropteroate. 6-(Hydroxymethyl)-7,8-dihydropterin + 4-Aminobenzoate <=> Dihydropteroate + H2O (R03066, EC 2.5.1.15). Catalysed by dihydropteroate synthase: Clo1100_1013.
(10) From the product of step 8: 6-Hydroxymethyl-7,8-dihydropterin diphosphate => Dihydropteroate. 6-Hydroxymethyl-7,8-dihydropterin diphosphate + 4-Aminobenzoate <=> Diphosphate + Dihydropteroate (R03067, EC 2.5.1.15). Catalysed by dihydropteroate synthase: Clo1100_1013.
(11) Dihydropteroate => Dihydrofolate. ATP + Dihydropteroate + L-Glutamate <=> ADP + Orthophosphate + Dihydrofolate (R02237, EC 6.3.2.12, 6.3.2.17). Catalysed by dihydrofolate synthase / folylpolyglutamate synthase: Clo1100_1222.
(12) Dihydrofolate <=> Tetrahydrofolate. Tetrahydrofolate + NAD+ <=> Dihydrofolate + NADH + H+ (R00936, EC 1.5.1.3). Catalysed by dihydrofolate reductase: Clo1100_0991. Alternatively: Tetrahydrofolate + NADP+ <=> Dihydrofolate + NADPH + H+ (R00939, EC 1.5.1.3). Catalysed by dihydrofolate reductase: Clo1100_0991.

PreQ1 biosynthesis, GTP => 7-Aminomethyl-7-deazaguanine (module M00988, partly present):
(1) GTP => Formamidopyrimidine nucleoside triphosphate. Reaction R00428 (Clo1100_1011, Clo1100_3344), as in step 1 of module M00126.
(2) Formamidopyrimidine nucleoside triphosphate => 2,5-Diaminopyrimidine nucleoside triphosphate. Reaction R05046 (Clo1100_1011, Clo1100_3344), as in step 2 of module M00126.
(3) 2,5-Diaminopyrimidine nucleoside triphosphate => 2,5-Diamino-6-(5'-triphosphoryl-3',4'-trihydroxy-2'-oxopentyl)-amino-4-oxopyrimidine. Reaction R05048 (Clo1100_1011, Clo1100_3344), as in step 3 of module M00126.
(4) 2,5-Diamino-6-(5'-triphosphoryl-3',4'-trihydroxy-2'-oxopentyl)-amino-4-oxopyrimidine => 7,8-Dihydroneopterin 3'-triphosphate. Reaction R04639 (Clo1100_1011, Clo1100_3344), as in step 4 of module M00126.
(5) 7,8-Dihydroneopterin 3'-triphosphate => 6-Carboxy-5,6,7,8-tetrahydropterin. 7,8-Dihydroneopterin 3'-triphosphate + H2O <=> 6-Carboxy-5,6,7,8-tetrahydropterin + Acetaldehyde + Triphosphate (R09959, EC 4.1.2.50). Catalysed by 6-pyruvoyltetrahydropterin/6-carboxytetrahydropterin synthase: Clo1100_3346.
(6) 6-Carboxy-5,6,7,8-tetrahydropterin => 7-Carboxy-7-carbaguanine. 6-Carboxy-5,6,7,8-tetrahydropterin <=> 7-Carboxy-7-carbaguanine + Ammonia (R10002, EC 4.3.99.3). Catalysed by 7-carboxy-7-deazaguanine synthase: Clo1100_3345.
(7) 7-Carboxy-7-carbaguanine => 7-Cyano-7-carbaguanine. 2 ATP + Ammonia + 7-Carboxy-7-carbaguanine <=> 2 AMP + 2 Diphosphate + 7-Cyano-7-carbaguanine (R09978, EC 6.3.4.20). Catalysed by 7-cyano-7-deazaguanine synthase: Clo1100_1607.
(8) 7-Cyano-7-carbaguanine => 7-Aminomethyl-7-carbaguanine. Reaction R07605. No gene is listed for this step.

Further reactions:
GTP => 2,5-Diamino-6-(5-phospho-D-ribosylamino)pyrimidin-4(3H)-one. GTP + 4 H2O <=> Formate + 2,5-Diamino-6-(5-phospho-D-ribosylamino)pyrimidin-4(3H)-one + 2 Orthophosphate (R00425, EC 3.5.4.25). Catalysed by 3,4-dihydroxy 2-butanone 4-phosphate synthase / GTP cyclohydrolase II: Clo1100_2363.
7,8-Dihydroneopterin 3'-triphosphate => 6-Pyruvoyltetrahydropterin. 7,8-Dihydroneopterin 3'-triphosphate <=> 6-Pyruvoyltetrahydropterin + Triphosphate (R04286, EC 4.2.3.12). Catalysed by 6-pyruvoyltetrahydropterin/6-carboxytetrahydropterin synthase: Clo1100_3346.
7,8-Dihydroneopterin => 7,8-Dihydroxanthopterin. 7,8-Dihydroneopterin + Oxygen <=> 7,8-Dihydroxanthopterin + Formate + Glycolaldehyde (R11037, EC 1.13.11.81). Catalysed by 7,8-dihydroneopterin aldolase/epimerase/oxygenase: Clo1100_1014.
7,8-Dihydroneopterin <=> 7,8-Dihydromonapterin (R11073, EC 5.1.99.8). Catalysed by 7,8-dihydroneopterin aldolase/epimerase/oxygenase: Clo1100_1014.
Dihydrofolate <=> Folate. Dihydrofolate + NAD+ <=> Folate + NADH + H+ (R02235, EC 1.5.1.3). Catalysed by dihydrofolate reductase: Clo1100_0991.
Folate => Tetrahydrofolate. Tetrahydrofolate + 2 NAD+ <=> Folate + 2 NADH + 2 H+ (R00937, EC 1.5.1.3). Catalysed by dihydrofolate reductase: Clo1100_0991.
Tetrahydrofolate <=> THF-L-glutamate. ATP + Tetrahydrofolate + L-Glutamate <=> ADP + Orthophosphate + THF-L-glutamate (R00942, EC 6.3.2.17). Catalysed by dihydrofolate synthase / folylpolyglutamate synthase: Clo1100_1222.
Folate => Tetrahydrofolate. Tetrahydrofolate + 2 NADP+ <=> Folate + 2 NADPH + 2 H+ (R00940, EC 1.5.1.3). Catalysed by dihydrofolate reductase: Clo1100_0991.
Dihydrofolate <=> Folate. Dihydrofolate + NADP+ <=> Folate + NADPH + H+ (R02236, EC 1.5.1.3). Catalysed by dihydrofolate reductase: Clo1100_0991.
7,8-Dihydrobiopterin => Tetrahydrobiopterin. Tetrahydrobiopterin + NADP+ <=> 7,8-Dihydrobiopterin + NADPH + H+ (R11765, EC 1.5.1.3). Catalysed by dihydrofolate reductase: Clo1100_0991.
THF-polyglutamate <=> THF-polyglutamate. ATP + THF-polyglutamate(n) + L-Glutamate <=> ADP + Orthophosphate + THF-polyglutamate(n+1) (R04241, EC 6.3.2.17). Catalysed by dihydrofolate synthase / folylpolyglutamate synthase: Clo1100_1222.
